# Cardiolipin Biosynthesis CL(13:0/15:0/20:0/21:0) (SMP0225983)

Organism: Homo sapiens
Category: Metabolite Pathway / Metabolic

## Description
Cardiolipin (CL) is an important component of the inner mitochondrial membrane where it constitutes about 20% of the total lipid composition. It is essential for the optimal function of numerous enzymes that are involved in mitochondrial energy metabolism (Wikipedia). Cardiolipin biosynthesis occurs mainly in the mitochondria, but there also exists an alternative synthesis route for CDP-diacylglycerol that takes place in the endoplasmic reticulum. This second route may supplement this pathway. All membrane-localized enzymes are coloured dark green in the image. First, dihydroxyacetone phosphate (or glycerone phosphate) from glycolysis is used by the cytosolic enzyme glycerol-3-phosphate dehydrogenase [NAD(+)] to synthesize sn-glycerol 3-phosphate. Second, the mitochondrial outer membrane enzyme glycerol-3-phosphate acyltransferase esterifies an acyl-group to the sn-1 position of sn-glycerol 3-phosphate to form 1-acyl-sn-glycerol 3-phosphate (lysophosphatidic acid or LPA). Third, the enzyme 1-acyl-sn-glycerol-3-phosphate acyltransferase converts LPA into phosphatidic acid (PA or 1,2-diacyl-sn-glycerol 3-phosphate) by esterifying an acyl-group to the sn-2 position of the glycerol backbone. PA is then transferred to the inner mitochondrial membrane to continue cardiolipin synthesis. Fourth, magnesium-dependent phosphatidate cytidylyltransferase catalyzes the conversion of PA into CDP-diacylglycerol. Fifth, CDP-diacylglycerol--glycerol-3-phosphate 3-phosphatidyltransferase synthesizes phosphatidylglycerophosphate (PGP). Sixth, phosphatidylglycerophosphatase and protein-tyrosine phosphatase dephosphorylates PGP to form phosphatidylglycerol (PG). Last, cardiolipin synthase catalyzes the synthesis of cardiolipin by transferring a phosphatidyl group from a second CDP-diacylglycerol to PG. It requires a divalent metal cation cofactor.

## References
PMID 16678169, PMID 21173190, PMID 22409430, PMID 16460752, PMID 24549054, PMID 7772607, PMID 14702039, PMID 17974005